One subsystem of SRR9222096.asm1 (Gibbons-Lab/2021_microbiome_course_data), a genome-scale metabolic model of an organism or community that the file does not name: 5 reactions and 8 genes.
The model file names no subsystems; reactions are grouped by the subsystem or pathway that their identifiers have in BiGG, VMH, KEGG or MetaCyc, so a group may be only a fragment of its pathway.

reaction | equation | compartment | EC | gene rule | PMID
Cytochrome-c oxidase (2 protons translocated) periplasm | 2 Ferrocytochrome C [cytosol] + 4 H+ [cytosol] + 0.5 O2 [cytosol] -> 2 Ferricytochrome c [cytosol] + H2O [cytosol] + 2 H+ [periplasm] | several | 1.9.3.1 | - | -
Cytochrome b Cytochrome c electron transfer | Ferricytochrome c + Ferrocytochrome c C42H53FeN8O6S2 <-> Ferricytochrome b + Ferrocytochrome C | cytosol | - | k141_65_65 | -
Cytochrome b Menaquinone oxidoreductase | 2 Ferricytochrome b [cytosol] + Menaquinol 8 [cytosol] -> 2 Ferrocytochrome c C42H53FeN8O6S2 [cytosol] + 2 H+ [periplasm] + Menaquinone 8 [cytosol] | several | - | k141_510_18 | -
Menaquinone:FAD oxidoreductase | FADH2 + Menaquinone 8 -> FAD + Menaquinol 8 | cytosol | - | k141_145_75 or (k141_145_74 and k141_145_75) | -
Hydrogenase (menaquinone8: 2 protons) | Hydrogen [cytosol] + 2 H+ [cytosol] + Menaquinone 8 [cytosol] -> 2 H+ [extracellular space] + Menaquinol 8 [cytosol] | several | - | k141_510_12 and k141_510_13 and k141_510_14 and k141_510_15 | -

Subsystem: Energy Metabolism